AGORA2 Streptococcus pneumoniae GA60190: Valine, leucine, and isoleucine metabolism
Organism: Streptococcus pneumoniae GA60190
22 reactions and 12 genes.

- (R)-2,3-Dihydroxy-3-methylbutanoate => 3-methyl-2-oxobutanoate + H2O in the cytosol. dihydroxy-acid dehydratase (2,3-dihydroxy-3-methylbutanoate) (EC 4.2.1.9), encoded by 1105120.3.2045.peg.
- 3-Carboxy-3-hydroxy-4-methylpentanoate + CoA + H+ <=> 3-methyl-2-oxobutanoate + Acetyl-CoA + H2O in the cytosol. 3-methyl-2-oxobutanoate synthase (EC 2.3.3.13, 4.1.3.12), encoded by 1105120.3.1187.peg or 1105120.3.1188.peg.
- 2-Oxoglutarate + L-valine <=> 3-methyl-2-oxobutanoate + L-glutamate in the cytosol. Valine Transaminase (EC 2.6.1.42, 2.6.1.6), encoded by 1105120.3.815_18.peg.
- 2-Oxoglutarate + L-isoleucine <=> 3-methyl-2-oxopentanoate + L-glutamate in the cytosol. Isoleucine Transaminase (EC 2.6.1.42), encoded by 1105120.3.815_18.peg.
- 3-methyl-2-oxopentanoate + CoA + NAD+ => 2-methylbutanoyl-CoA(4-) + CO2 + NADH in the cytosol. 2-oxoisovalerate dehydrogenase (acylating; 3-methyl-2-oxopentanoate) (EC 1.2.1.25), no gene assigned.
- 2-Oxoglutarate + L-leucine <=> 4-methyl-2-oxopentanoate + L-glutamate in the cytosol. Leucine Transaminase (EC 2.6.1.42, 2.6.1.6, 2.6.1.67), encoded by 1105120.3.815_18.peg.
- 4-methyl-2-oxopentanoate + CoA + NAD+ <=> CO2 + Isovaleryl-CoA + NADH in the cytosol. 2-oxoisovalerate dehydrogenase (acylating; 4-methyl-2-oxopentaoate) (EC 1.2.1.25), no gene assigned.
- D-erythro-3-Methylmalate + NAD+ => 2-Oxobutanoate + CO2 + NADH in the cytosol. (2R,3S)-3-methylmalate:NAD+ oxidoreductase, encoded by 1105120.3.1186.peg.
- 2-Oxobutanoate + Hydroxy ethyl Thiamin diphosphate <=> (S)-2-Aceto-2-hydroxybutanoate + Thiamine diphosphate in the cytosol. (S)-2-Aceto-2-hydroxybutanoate pyruvate-lyase (carboxylating) (EC 2.2.1.6), encoded by 1105120.3.404_6.peg or 1105120.3.405_7.peg.
- (S)-2-Aceto-2-hydroxybutanoate <=> (R)-3-Hydroxy-3-methyl-2-oxopentanoate in the cytosol. (S)-2-Aceto-2-hydroxybutanoate isomerase (EC 1.1.1.86, 5.4.99.3), encoded by CN14_RS05225.
- (R)-2,3-Dihydroxy-3-methylpentanoate + NADP+ <=> (R)-3-Hydroxy-3-methyl-2-oxopentanoate + H+ + NADPH in the cytosol. (R)-2,3-Dihydroxy-3-methylpentanoate:NADP+ oxidoreductase (EC 1.1.1.86), encoded by CN14_RS05225.
- (S)-2-Aceto-2-hydroxybutanoate + H+ + NADPH <=> (R)-2,3-Dihydroxy-3-methylpentanoate + NADP+ in the cytosol. ketol-acid reductoisomerase (2-Acetolactate) (EC 1.1.1.86), encoded by 1105120.3.406.peg.
- (R)-2,3-Dihydroxy-3-methylpentanoate => 3-methyl-2-oxopentanoate + H2O in the cytosol. Dihydroxy-acid dehydratase (2,3-dihydroxy-3-methylpentanoate) (EC 4.2.1.9), encoded by 1105120.3.2045.peg.
- H+ + Pyruvate + Thiamine diphosphate => CO2 + Hydroxy ethyl Thiamin diphosphate in the cytosol. pyruvatethiamin diphosphate acetaldehydetransferase (EC 2.2.1.6), encoded by CN14_RS05215 and CN14_RS05220.
- (S)-2-Acetolactate + Thiamine diphosphate <=> Hydroxy ethyl Thiamin diphosphate + Pyruvate in the cytosol. 2-Acetolactate pyruvate-lyase (carboxylating) (EC 2.2.1.6), encoded by 1105120.3.404_6.peg or 1105120.3.405_7.peg.
- 3-Carboxy-2-hydroxy-4-methylpentanoate + NAD+ <=> 3-Carboxy-4-methyl-2-oxopentanoate + H+ + NADH in the cytosol. 3-isopropylmalate dehydrogenase (EC 1.1.1.85), encoded by 1105120.3.1186.peg.
- 3-Carboxy-4-methyl-2-oxopentanoate + H+ => 4-methyl-2-oxopentanoate + CO2 in the cytosol. 2-Oxo-4-methyl-3-carboxypentanoate decarboxylation (EC 1.1.1.85), no gene assigned.
- 3-Carboxy-2-hydroxy-4-methylpentanoate <=> 2-Isopropylmaleate + H2O in the cytosol. 3-isopropylmalate dehydratase (EC 4.2.1.33), encoded by 1105120.3.1184_16.peg.
- 2-Isopropylmaleate + H2O <=> 3-Carboxy-3-hydroxy-4-methylpentanoate in the cytosol. 2-isopropylmalate hydratase (EC 4.2.1.33), encoded by 1105120.3.1184_16.peg.
- (R)-2,3-Dihydroxy-3-methylbutanoate + NADP+ <=> (S)-2-Acetolactate + H+ + NADPH in the cytosol. ketol-acid reductoisomerase (2,3-dihydroxy-3-methylbutanoate) (EC 1.1.1.86), encoded by 1105120.3.406.peg.
- (S)-2-Acetolactate <=> 2-Oxo-3-hydroxyisovalerate in the cytosol. (S)-2-Acetolactate isomerase (EC 5.4.99.3, 1.1.1.86), encoded by 1105120.3.406.peg.
- (R)-2,3-Dihydroxy-3-methylbutanoate + NADP+ <=> 2-Oxo-3-hydroxyisovalerate + H+ + NADPH in the cytosol. ketol-acid reductoisomerase (2,3-dihydroxy-3-methylbutanoate) (EC 1.1.1.86), encoded by 1105120.3.406.peg.